SyringaeB728a (uditakankananonononono/mega27-02-virtual-cell): Valine, leucine, and isoleucine metabolism
Organism: an organism or community that the file does not name
25 reactions and 21 genes.
The model file names no subsystems; reactions are grouped by the subsystem or pathway that their identifiers have in BiGG, VMH, KEGG or MetaCyc, so a group may be only a fragment of its pathway.

- (S)-3-Hydroxyisobutyryl-CoA + H2O -> 3-Hydroxy-2-methylpropanoate + Coenzyme A + H+ in the cytosol. 3-hydroxyisobutyryl-CoA hydrolase (EC 3.1.2.4), no gene assigned. MetaNetX MNXR137943.
- 3-Hydroxy-2-methylpropanoate + Nicotinamide adenine dinucleotide -> H+ + (S)-Methylmalonate semialdehyde + Nicotinamide adenine dinucleotide - reduced in the cytosol. 3-hydroxyisobutyrate dehydrogenase (EC 1.1.1.35), encoded by Psyr_0690. MetaNetX MNXR100633.
- L-Alanine + (S)-Methylmalonate semialdehyde <-> L-3-Amino-isobutanoate + Pyruvate in the cytosol. L 3 aminoisobutyrate transaminase, encoded by Psyr_0678.
- 2-Oxobutanoate + H+ + Pyruvate -> (S)-2-Aceto-2-hydroxybutanoate + CO2 in the cytosol. 2-aceto-2-hydroxybutanoate synthase (EC 2.2.1.6), encoded by Psyr_0846 and Psyr_0847. Rhea 27654, 27655; KEGG R08648; MetaNetX MNXR95260.
- (S)-2-Aceto-2-hydroxybutanoate + H+ + Nicotinamide adenine dinucleotide phosphate - reduced <-> (R)-2,3-Dihydroxy-3-methylpentanoate + Nicotinamide adenine dinucleotide phosphate in the cytosol. Ketol-acid reductoisomerase (2-Acetolactate) (EC 1.1.1.86), encoded by Psyr_0848. Rhea 13493, 13494; MetaNetX MNXR100902.
- (R)-2,3-Dihydroxy-3-methylpentanoate -> (S)-3-Methyl-2-oxopentanoate + H2O in the cytosol. Dihydroxy-acid dehydratase (2,3-dihydroxy-3-methylpentanoate) (EC 4.2.1.9), encoded by Psyr_0469 or Psyr_1708. Rhea 27694, 27695; KEGG R05070; MetaNetX MNXR97359.
- 2-Oxoglutarate + L-Isoleucine <-> (S)-3-Methyl-2-oxopentanoate + L-Glutamate in the cytosol. Isoleucine transaminase (EC 2.6.1.42), encoded by Psyr_1148. Rhea 24801, 24802; KEGG R02199; MetaNetX MNXR96228.
- 2-Oxoglutarate + L-Leucine <-> 4-Methyl-2-oxopentanoate + L-Glutamate in the cytosol. Leucine transaminase (EC 2.6.1.42, 2.6.1.6, 2.6.1.67), encoded by Psyr_1148. Rhea 18321, 18322; KEGG R01090; MetaNetX MNXR96229.
- 4-Methyl-2-oxopentanoate + L-Glutamate -> 2-Oxoglutarate + L-Leucine in the cytosol. Leucine transaminase (irreversible) (EC 2.6.1.42, 2.6.1.6, 2.6.1.67), encoded by Psyr_4898. Rhea 18321, 18322; KEGG R01090; MetaNetX MNXR96229.
- 2-Oxoglutarate + L-Valine <-> 3-Methyl-2-oxobutanoate + L-Glutamate in the cytosol. Valine transaminase (EC 2.6.1.42, 2.6.1.6), encoded by Psyr_1148. Rhea 24813, 24814; KEGG R01214; MetaNetX MNXR96230.
- 3-Methyl-2-oxobutanoate + Acetyl-CoA + H2O -> 3-Carboxy-3-hydroxy-4-methylpentanoate + Coenzyme A + H+ in the cytosol. 2-isopropylmalate synthase (EC 2.3.3.13), encoded by Psyr_1257. Rhea 21524, 21525; KEGG R01213; MetaNetX MNXR100879.
- 2-Isopropylmaleate + H2O <-> 3-Carboxy-3-hydroxy-4-methylpentanoate in the cytosol. 2-isopropylmalate hydratase (EC 4.2.1.33), encoded by Psyr_1983 and Psyr_1984. Rhea 16293, 16294; KEGG R03968; MetaNetX MNXR100826.
- 3-Methyl-2-oxobutanoate + L-Alanine <-> Pyruvate + L-Valine in the cytosol. Valine-pyruvate aminotransferase (EC 2.6.1.66), encoded by Psyr_0836 or Psyr_1841. Rhea 22912, 22913; KEGG R01215; MetaNetX MNXR105217.
- H+ + 2 Pyruvate -> (S)-2-Acetolactate + CO2 in the cytosol. Acetolactate synthase (EC 2.2.1.6), encoded by Psyr_0846 and Psyr_0847. Rhea 25249, 25250; KEGG R00226; MetaNetX MNXR95271.
- (R)-2,3-Dihydroxy-3-methylbutanoate + Nicotinamide adenine dinucleotide phosphate <-> (S)-2-Acetolactate + H+ + Nicotinamide adenine dinucleotide phosphate - reduced in the cytosol. Ketol-acid reductoisomerase (2,3-dihydroxy-3-methylbutanoate) (EC 1.1.1.383, 1.1.1.86), encoded by Psyr_0848. Rhea 22068, 22069; KEGG R04439; MetaNetX MNXR97523.
- 2 Isobutyryl-CoA + O2 -> 2 2-Methylprop-2-enoyl-CoA + 2 H2O in the cytosol. Acyl CoA dehydrogenase  isobutyryl CoA (EC 1.3.99.2), encoded by Psyr_3604. MetaNetX MNXR95362.
- (R)-2,3-Dihydroxy-3-methylbutanoate -> 3-Methyl-2-oxobutanoate + H2O in the cytosol. Dihydroxy-acid dehydratase (2,3-dihydroxy-3-methylbutanoate) (EC 4.2.1.9), encoded by Psyr_1708. Rhea 24809, 24810; KEGG R04441; MetaNetX MNXR97358.
- 2 methylbutyraldehyde + Nicotinamide adenine dinucleotide - reduced <-> H+ + Isobutanol + Nicotinamide adenine dinucleotide in the cytosol. IBHH, encoded by Psyr_2742.
- 3-Carboxy-2-hydroxy-4-methylpentanoate + Nicotinamide adenine dinucleotide -> 3-Carboxy-4-methyl-2-oxopentanoate + H+ + Nicotinamide adenine dinucleotide - reduced in the cytosol. 3-isopropylmalate dehydrogenase (EC 1.1.1.85), encoded by Psyr_1985 or Psyr_2396. Rhea 10892, 10893; KEGG R04426; MetaNetX MNXR100878.
- 3-Carboxy-4-methyl-2-oxopentanoate + H+ -> 4-Methyl-2-oxopentanoate + CO2 in the cytosol. 2-Oxo-4-methyl-3-carboxypentanoate decarboxylation (EC 1.1.1.85), spontaneous (no gene). Rhea 25078, 25079; KEGG R01652; MetaNetX MNXR102180.
- 3-Carboxy-2-hydroxy-4-methylpentanoate <-> 2-Isopropylmaleate + H2O in the cytosol. 3-isopropylmalate dehydratase (EC 4.2.1.33), encoded by Psyr_1983 and Psyr_1984. Rhea 10676, 10677; KEGG R04001; MetaNetX MNXR100827.
- 3-Methylbutanoic acid + ATP + Coenzyme A -> AMP + Isovaleryl-CoA + Diphosphate in the cytosol. Isovaleryl CoA synthetase, no gene assigned.
- Flavin adenine dinucleotide oxidized + 2-methylbutanoyl-CoA -> Trans-2-Methylbut-2-enoyl-CoA + Flavin adenine dinucleotide reduced + 4 H+ in the cytosol. MB2CFO, encoded by Psyr_2176.
- 2-Methyl-3-oxopropanoate + Coenzyme A + Nicotinamide adenine dinucleotide -> CO2 + Nicotinamide adenine dinucleotide - reduced + Propanoyl-CoA in the cytosol. Methylmalonate semialdehyde dehydrogenase (EC 1.2.1.27), encoded by Psyr_3271. KEGG R00922; MetaNetX MNXR101662.
- L-Threonine -> 2-Oxobutanoate + Ammonium in the cytosol. L-threonine deaminase (EC 4.3.1.19), encoded by Psyr_4846. Rhea 22108, 22109; KEGG R00996; MetaNetX MNXR104714.